Purine metabolism in an organism or community that the file does not name
Subsystem of Full_Data_Base.xml (MarindeMasLab/THG_The-Human-GEM-protocol), a genome-scale metabolic model of an organism or community that the file does not name. It holds 151 reactions and 115 genes.

1. R00335_cytosol (R00335_c), EC 3.6.1.5
   GTP + H2O => GDP + Orthophosphate + H+  (cytosol)
   Genes: ENTPD2

2. R12987_peroxisome (R12987_x), EC 1.17.1.4
   Adenine + NAD+ + H2O => 8-Hydroxyadenine + NADH + H+  (compartment x)
   Genes: XDH

3. R12988_peroxisome (R12988_x), EC 1.17.1.4
   8-Hydroxyadenine + NAD+ + H2O => 2,8-Dihydroxyadenine + NADH + H+  (compartment x)
   Genes: XDH

4. R12990_peroxisome (R12990_x), EC 1.17.1.4
   8-Hydroxyadenine + H2O + Oxygen => 2,8-Dihydroxyadenine + Hydrogen peroxide  (compartment x)
   Genes: XDH

5. R00181_cytosol (R00181_c), EC 3.5.4.6
   AMP + H2O => IMP + Ammonia  (cytosol)
   Genes: AMPD1 or AMPD2 or AMPD3

6. R01134_cytosol (R01134_c), EC 1.7.1.7
   IMP + Ammonia + NADP+ => GMP + NADPH + H+  (cytosol)
   Genes: GMPR2 or GMPR

7. R01227_cytosol (R01227_c), EC 3.1.3.5
   GMP + H2O => Guanosine + Orthophosphate  (cytosol)
   Genes: NT5E or NT5C2 or NT5C3A or NT5C1A or NUDT14

8. R02147_cytosol (R02147_c), EC 2.4.2.1
   Guanosine + Orthophosphate => Guanine + alpha-D-Ribose 1-phosphate  (cytosol)
   Genes: MTAP or ADA or PNP

9. R01676_cytosol (R01676_c), EC 3.5.4.3
   Guanine + H2O => Xanthine + Ammonia  (cytosol)
   Genes: GDA

10. R02107_cytosol (R02107_c), EC 1.17.1.4
   Xanthine + H2O + Oxygen => Urate + Hydrogen peroxide  (cytosol)
   Genes: XDH

11. R02103_cytosol (R02103_c), EC 1.17.1.4
   Xanthine + NAD+ + H2O => Urate + NADH + H+  (cytosol)
   Genes: XDH

12. R00332_cytosol (R00332_c), EC 2.7.4.8
   ATP + GMP => ADP + GDP  (cytosol)
   Genes: GUK1

13. R01229_cytosol (R01229_c), EC 2.4.2.8
   GMP + Diphosphate => Guanine + 5-Phospho-alpha-D-ribose 1-diphosphate  (cytosol)
   Genes: HPRT1

14. R01135_cytosol (R01135_c), EC 6.3.4.4
   GTP + IMP + L-Aspartate => GDP + Orthophosphate + N6-(1,2-Dicarboxyethyl)-AMP + 2 H+  (cytosol)
   Genes: ADSS1 or ADSS2

15. R01083_cytosol (R01083_c), EC 4.3.2.2
   N6-(1,2-Dicarboxyethyl)-AMP => Fumarate + AMP  (cytosol)
   Genes: ADSL

16. R01126_cytosol (R01126_c), EC 3.1.3.5
   IMP + H2O => Inosine + Orthophosphate  (cytosol)
   Genes: NT5E or NT5C2 or NT5C3A or NT5C1A or NUDT14

17. R01863_cytosol (R01863_c), EC 2.4.2.1
   Inosine + Orthophosphate => Hypoxanthine + alpha-D-Ribose 1-phosphate  (cytosol)
   Genes: MTAP or ADA or PNP

18. R01768_cytosol (R01768_c), EC 1.17.1.4
   Hypoxanthine + NAD+ + H2O => Xanthine + NADH + H+  (cytosol)
   Genes: XDH

19. R01769_cytosol (R01769_c), EC 1.17.1.4
   Hypoxanthine + Oxygen + H2O => Xanthine + Hydrogen peroxide  (cytosol)
   Genes: XDH

20. R01130_cytosol (R01130_c), EC 1.1.1.205
   IMP + NAD+ + H2O => Xanthosine 5'-phosphate + NADH + H+  (cytosol)
   Genes: IMPDH1 or IMPDH2

21. R02719_cytosol (R02719_c), EC 3.1.3.5
   Xanthosine 5'-phosphate + H2O => Xanthosine + Orthophosphate  (cytosol)
   Genes: NT5E or NT5C2 or NT5C3A or NT5C1A or NUDT14

22. R02297_cytosol (R02297_c), EC 2.4.2.1
   Xanthosine + Orthophosphate => Xanthine + alpha-D-Ribose 1-phosphate  (cytosol)
   Genes: PNP

23. R02142_cytosol (R02142_c), EC 2.4.2.8
   Xanthosine 5'-phosphate + Diphosphate => Xanthine + 5-Phospho-alpha-D-ribose 1-diphosphate  (cytosol)
   Genes: HPRT1

24. R01132_cytosol (R01132_c), EC 2.4.2.8
   IMP + Diphosphate => Hypoxanthine + 5-Phospho-alpha-D-ribose 1-diphosphate  (cytosol)
   Genes: HPRT1

25. R01127_cytosol (R01127_c), EC 2.1.2.3
   IMP + H2O => 1-(5'-Phosphoribosyl)-5-formamido-4-imidazolecarboxamide  (cytosol)
   Genes: ATIC

26. R00181_extracellular (R00181_e), EC 3.5.4.6
   AMP + H2O => IMP + Ammonia  (extracellular space)
   Genes: AMPD3

27. R04591_cytosol (R04591_c), EC 4.1.1.21
   ATP + 1-(5-Phospho-D-ribosyl)-5-amino-4-imidazolecarboxylate + L-Aspartate => ADP + Orthophosphate + 1-(5'-Phosphoribosyl)-5-amino-4-(N-succinocarboxamide)-imidazole + H+  (cytosol)
   Genes: GART or PAICS

28. R04559_cytosol (R04559_c), EC 4.3.2.2
   1-(5'-Phosphoribosyl)-5-amino-4-(N-succinocarboxamide)-imidazole => Fumarate + 1-(5'-Phosphoribosyl)-5-amino-4-imidazolecarboxamide  (cytosol)
   Genes: ADSL

29. R04560_cytosol (R04560_c), EC 2.1.2.3
   10-Formyltetrahydrofolate + 1-(5'-Phosphoribosyl)-5-amino-4-imidazolecarboxamide => Tetrahydrofolate + 1-(5'-Phosphoribosyl)-5-formamido-4-imidazolecarboxamide  (cytosol)
   Genes: GART or ATIC

30. R04378_cytosol (R04378_c), EC 2.4.2.7
   1-(5'-Phosphoribosyl)-5-amino-4-imidazolecarboxamide + Diphosphate => 5-Amino-4-imidazolecarboxyamide + 5-Phospho-alpha-D-ribose 1-diphosphate  (cytosol)
   Genes: APRT

31. R00330_cytosol (R00330_c), EC 2.7.4.6
   ATP + GDP => ADP + GTP  (cytosol)
   Genes: AK7 or AK3 or AK5 or AK8 or NME7 or NME5 or AK4 or AK2 or AK1 or NME4 or NME6 or NME3 or NME2 or NME2P1 or NME1

32. R01234_lysosome (R01234_l), EC 3.1.4.17
   3',5'-Cyclic GMP + H2O => GMP + H+  (compartment l)
   Genes: PDE1C

33. R01234_mitochondria (R01234_m), EC 3.1.4.17
   3',5'-Cyclic GMP + H2O => GMP + H+  (mitochondrion)
   Genes: PDE2A

34. R01234_endoplasmic reticulum (R01234_r), EC 3.1.4.17
   3',5'-Cyclic GMP + H2O => GMP + H+  (endoplasmic reticulum)
   Genes: PDE2A or PDE9A or PDE3B

35. R01768_peroxisome (R01768_x), EC 1.17.1.4
   Hypoxanthine + NAD+ + H2O => Xanthine + NADH + H+  (compartment x)
   Genes: XDH

36. R02107_peroxisome (R02107_x), EC 1.17.1.4
   Xanthine + H2O + Oxygen => Urate + Hydrogen peroxide  (compartment x)
   Genes: XDH

37. R02103_peroxisome (R02103_x), EC 1.17.1.4
   Xanthine + NAD+ + H2O => Urate + NADH + H+  (compartment x)
   Genes: XDH

38. R12989_peroxisome (R12989_x), EC 1.17.1.4
   Adenine + H2O + Oxygen => 8-Hydroxyadenine + Hydrogen peroxide  (compartment x)
   Genes: XDH

39. R02556_lysosome (R02556_l), EC 3.5.4.4
   Deoxyadenosine + H2O => Deoxyinosine + Ammonia  (compartment l)
   Genes: ADA

40. R00086_cytosol (R00086_c), EC 3.6.1.5
   ATP + H2O => ADP + Orthophosphate + H+  (cytosol)
   Genes: NTPCR or ENTPD2

41. R00190_cytosol (R00190_c), EC 2.4.2.7
   AMP + Diphosphate => Adenine + 5-Phospho-alpha-D-ribose 1-diphosphate  (cytosol)
   Genes: APRT

42. R12987_cytosol (R12987_c), EC 1.17.1.4
   Adenine + NAD+ + H2O => 8-Hydroxyadenine + NADH + H+  (cytosol)
   Genes: XDH

43. R12988_cytosol (R12988_c), EC 1.17.1.4
   8-Hydroxyadenine + NAD+ + H2O => 2,8-Dihydroxyadenine + NADH + H+  (cytosol)
   Genes: XDH

44. R12990_cytosol (R12990_c), EC 1.17.1.4
   8-Hydroxyadenine + H2O + Oxygen => 2,8-Dihydroxyadenine + Hydrogen peroxide  (cytosol)
   Genes: XDH

45. R12989_cytosol (R12989_c), EC 1.17.1.4
   Adenine + H2O + Oxygen => 8-Hydroxyadenine + Hydrogen peroxide  (cytosol)
   Genes: XDH

46. R00426_cytosol (R00426_c), EC 3.1.4.1
   GTP + H2O => GMP + Diphosphate + H+  (cytosol)
   Genes: EXO1 or ITPA or ENPP1 or ENPP3

47. R00426_lysosome (R00426_l), EC 3.1.4.1
   GTP + H2O => GMP + Diphosphate + H+  (compartment l)
   Genes: ENPP1

48. R00426_nucleus (R00426_n), EC 3.1.4.1
   GTP + H2O => GMP + Diphosphate + H+  (nucleus)
   Genes: EXO1 or ITPA

49. R00426_extracellular (R00426_e), EC 3.1.4.1
   GTP + H2O => GMP + Diphosphate + H+  (extracellular space)
   Genes: ENPP1 or ENPP3

50. R10235_cytosol (R10235_c), EC 3.6.1.62
   dIDP + H2O => 2'-Deoxyinosine 5'-phosphate + Orthophosphate + H+  (cytosol)
   Genes: DCP2

51. R10235_nucleus (R10235_n), EC 3.6.1.62
   dIDP + H2O => 2'-Deoxyinosine 5'-phosphate + Orthophosphate + H+  (nucleus)
   Genes: DCP2

52. R00184_cytosol (R00184_c), EC 3.6.1.17
   P1,P4-Bis(5'-adenosyl)tetraphosphate + H2O => ATP + AMP + 2 H+  (cytosol)
   Genes: NUDT2

53. R06604_cytosol (R06604_c), EC 3.5.2.17
   5-Hydroxy-2-oxo-4-ureido-2,5-dihydro-1H-imidazole-5-carboxylate + H+ => (S)-Allantoin + CO2  (cytosol)

54. R02805_cytosol (R02805_c), EC 3.6.1.17
   P1,P4-Bis(5'-xanthosyl) tetraphosphate + H2O => XTP + Xanthosine 5'-phosphate + 6 H+  (cytosol)
   Genes: NUDT2

55. R02720_cytosol (R02720_c), EC 3.6.1.66
   XTP + H2O => Xanthosine 5'-phosphate + Diphosphate + H+  (cytosol)

56. R02422_cytosol (R02422_c), EC 3.5.3.4
   Allantoate + H2O => (S)-Ureidoglycolate + Urea  (cytosol)
   Genes: ALLC

57. R04209_cytosol (R04209_c), EC 4.1.1.21
   1-(5-Phospho-D-ribosyl)-5-amino-4-imidazolecarboxylate + H+ => Aminoimidazole ribotide + CO2  (cytosol)
   Genes: PAICS

58. R01967_mitochondria (R01967_m), EC 2.7.1.74
   ATP + Deoxyguanosine => ADP + dGMP + H+  (mitochondrion)
   Genes: DCK or DGUOK

59. R01967_nucleus (R01967_n), EC 2.7.1.74
   ATP + Deoxyguanosine => ADP + dGMP + H+  (nucleus)
   Genes: DCK or DGUOK

60. R00328_cytosol (R00328_c), EC 3.6.1.5
   GDP + H2O => GMP + Orthophosphate + H+  (cytosol)
   Genes: ENTPD6 or ENTPD4 or ENTPD5 or CANT1 or ENTPD2

61. R00328_endoplasmic reticulum (R00328_r), EC 3.6.1.5
   GDP + H2O => GMP + Orthophosphate + H+  (endoplasmic reticulum)
   Genes: CANT1

62. R00328_golgi apparatus (R00328_g), EC 3.6.1.5
   GDP + H2O => GMP + Orthophosphate + H+  (Golgi apparatus)
   Genes: CANT1

63. R00328_extracellular (R00328_e), EC 3.6.1.5
   GDP + H2O => GMP + Orthophosphate + H+  (extracellular space)
   Genes: CANT1

64. R03530_cytosol (R03530_c), EC 2.7.4.6
   ATP + dIDP => ADP + dITP  (cytosol)
   Genes: AK7 or AK3 or AK5 or AK8 or NME7 or NME5 or AK4 or AK2 or AK1 or NME4 or NME6 or NME3 or NME2 or NME2P1 or NME1

65. R03531_cytosol (R03531_c), EC 3.6.1.66
   dITP + H2O => 2'-Deoxyinosine 5'-phosphate + Diphosphate + H+  (cytosol)

66. R01560_lysosome (R01560_l), EC 3.5.4.4
   Adenosine + H2O => Inosine + Ammonia  (compartment l)
   Genes: ADA

67. R01863_lysosome (R01863_l), EC 2.4.2.1
   Inosine + Orthophosphate => Hypoxanthine + alpha-D-Ribose 1-phosphate  (compartment l)
   Genes: ADA

68. R01560_nucleus (R01560_n), EC 3.5.4.4
   Adenosine + H2O => Inosine + Ammonia  (nucleus)
   Genes: MTAP

69. R01863_nucleus (R01863_n), EC 2.4.2.1
   Inosine + Orthophosphate => Hypoxanthine + alpha-D-Ribose 1-phosphate  (nucleus)
   Genes: MTAP

70. R01560_extracellular (R01560_e), EC 3.5.4.4
   Adenosine + H2O => Inosine + Ammonia  (extracellular space)
   Genes: MTAP

71. R01863_extracellular (R01863_e), EC 2.4.2.1
   Inosine + Orthophosphate => Hypoxanthine + alpha-D-Ribose 1-phosphate  (extracellular space)
   Genes: MTAP

72. R01768_extracellular (R01768_e), EC 1.17.1.4
   Hypoxanthine + NAD+ + H2O => Xanthine + NADH + H+  (extracellular space)
   Genes: XDH

73. R02107_extracellular (R02107_e), EC 1.17.1.4
   Xanthine + H2O + Oxygen => Urate + Hydrogen peroxide  (extracellular space)
   Genes: XDH

74. R02103_extracellular (R02103_e), EC 1.17.1.4
   Xanthine + NAD+ + H2O => Urate + NADH + H+  (extracellular space)
   Genes: XDH

75. R01769_extracellular (R01769_e), EC 1.17.1.4
   Hypoxanthine + Oxygen + H2O => Xanthine + Hydrogen peroxide  (extracellular space)
   Genes: XDH

76. R00434_cytosol (R00434_c), EC 4.6.1.1
   GTP => 3',5'-Cyclic GMP + Diphosphate  (cytosol)
   Genes: ADCY3 or NPR2 or ADCY10 or ADCY1 or ADCY4 or GUCY2D or ADCY5 or GUCY1B2 or ADCY6 or GUCY1B1 or GUCY2F or NPR1 or ADCY9 or GUCY2C or ADCY8 or HS or ADCY2 or ADCY7 or GUCY1A2 or GUCY1A1

77. R01234_cytosol (R01234_c), EC 3.1.4.17
   3',5'-Cyclic GMP + H2O => GMP + H+  (cytosol)
   Genes: PDE7A or PDE11A or PDE3A or PDE9A or PDE8A or PDE4B or PDE6B or PDE4D or PDE4A or PDE1C or PDE6A or PDE1A or PDE10A or PDE1B or PDE8B or PDE5A or PDE2A or PDE6C or PDE3B or PDE6H or HS or PDE7B or PDE4C

78. R00434_nucleus (R00434_n), EC 4.6.1.1
   GTP => 3',5'-Cyclic GMP + Diphosphate  (nucleus)
   Genes: ADCY1 or ADCY9 or ADCY8

79. R01234_nucleus (R01234_n), EC 3.1.4.17
   3',5'-Cyclic GMP + H2O => GMP + H+  (nucleus)
   Genes: PDE4B or PDE4D or PDE4A or PDE2A or PDE9A or PDE3B or PDE4C

80. R00434_golgi apparatus (R00434_g), EC 4.6.1.1
   GTP => 3',5'-Cyclic GMP + Diphosphate  (Golgi apparatus)
   Genes: ADCY3

81. R01234_golgi apparatus (R01234_g), EC 3.1.4.17
   3',5'-Cyclic GMP + H2O => GMP + H+  (Golgi apparatus)
   Genes: PDE2A or PDE9A or PDE3B

82. R00434_extracellular (R00434_e), EC 4.6.1.1
   GTP => 3',5'-Cyclic GMP + Diphosphate  (extracellular space)
   Genes: ADCY1

83. R01234_extracellular (R01234_e), EC 3.1.4.17
   3',5'-Cyclic GMP + H2O => GMP + H+  (extracellular space)
   Genes: PDE4C or PDE8A

84. R00087_cytosol (R00087_c), EC 3.1.4.1
   ATP + H2O => AMP + Diphosphate + H+  (cytosol)
   Genes: EXO1 or ITPA or ENPP1 or ENPP3

85. R00087_lysosome (R00087_l), EC 3.1.4.1
   ATP + H2O => AMP + Diphosphate + H+  (compartment l)
   Genes: ENPP1

86. R00087_nucleus (R00087_n), EC 3.1.4.1
   ATP + H2O => AMP + Diphosphate + H+  (nucleus)
   Genes: EXO1 or ITPA

87. R00087_extracellular (R00087_e), EC 3.1.4.1
   ATP + H2O => AMP + Diphosphate + H+  (extracellular space)
   Genes: ENPP1 or ENPP3

88. R01769_peroxisome (R01769_x), EC 1.17.1.4
   Hypoxanthine + Oxygen + H2O => Xanthine + Hydrogen peroxide  (compartment x)
   Genes: XDH

89. R01232_cytosol (R01232_c), EC 3.6.1.17
   P1,P4-Bis(5'-guanosyl) tetraphosphate + H2O => GTP + GMP + 2 H+  (cytosol)
   Genes: NUDT2

90. R00122_cytosol (R00122_c), EC 3.6.1.5
   ADP + H2O => AMP + Orthophosphate + H+  (cytosol)
   Genes: ENTPD2

91. R00961_nucleus (R00961_n), EC 3.6.1.5
   IDP + H2O => IMP + Orthophosphate + H+  (nucleus)
   Genes: DCP2

92. R00961_golgi apparatus (R00961_g), EC 3.6.1.5
   IDP + H2O => IMP + Orthophosphate + H+  (Golgi apparatus)
   Genes: CANT1

93. R00961_extracellular (R00961_e), EC 3.6.1.5
   IDP + H2O => IMP + Orthophosphate + H+  (extracellular space)
   Genes: CANT1

94. R00961_endoplasmic reticulum (R00961_r), EC 3.6.1.5
   IDP + H2O => IMP + Orthophosphate + H+  (endoplasmic reticulum)
   Genes: CANT1

95. R01561_nucleus (R01561_n), EC 2.4.2.1
   Adenosine + Orthophosphate => Adenine + alpha-D-Ribose 1-phosphate  (nucleus)
   Genes: MTAP

96. R01561_lysosome (R01561_l), EC 2.4.2.1
   Adenosine + Orthophosphate => Adenine + alpha-D-Ribose 1-phosphate  (compartment l)
   Genes: ADA

97. R01561_extracellular (R01561_e), EC 2.4.2.1
   Adenosine + Orthophosphate => Adenine + alpha-D-Ribose 1-phosphate  (extracellular space)
   Genes: MTAP

98. R12987_extracellular (R12987_e), EC 1.17.1.4
   Adenine + NAD+ + H2O => 8-Hydroxyadenine + NADH + H+  (extracellular space)
   Genes: XDH

99. R12988_extracellular (R12988_e), EC 1.17.1.4
   8-Hydroxyadenine + NAD+ + H2O => 2,8-Dihydroxyadenine + NADH + H+  (extracellular space)
   Genes: XDH

100. R12990_extracellular (R12990_e), EC 1.17.1.4
   8-Hydroxyadenine + H2O + Oxygen => 2,8-Dihydroxyadenine + Hydrogen peroxide  (extracellular space)
   Genes: XDH

101. R12989_extracellular (R12989_e), EC 1.17.1.4
   Adenine + H2O + Oxygen => 8-Hydroxyadenine + Hydrogen peroxide  (extracellular space)
   Genes: XDH

102. R03409_cytosol (R03409_c), EC 3.6.1.11
   Guanosine 3'-diphosphate 5'-triphosphate + H2O => Guanosine 3',5'-bis(diphosphate) + Orthophosphate + 2 H+  (cytosol)

103. R00336_cytosol (R00336_c), EC 2.7.6.5
   Guanosine 3',5'-bis(diphosphate) + H2O => GDP + Diphosphate + 6 H+  (cytosol)

104. R00127_cytosol (R00127_c), EC 2.7.4.3
   ATP + AMP => 2 ADP  (cytosol)
   Genes: AK7 or AK3 or AK5 or AK8 or NME7 or NME5 or AK4 or AK2 or AK1 or NME4 or NME6 or NME3 or NME2 or NME2P1 or NME1

105. R02147_nucleus (R02147_n), EC 2.4.2.1
   Guanosine + Orthophosphate => Guanine + alpha-D-Ribose 1-phosphate  (nucleus)
   Genes: MTAP

106. R02147_lysosome (R02147_l), EC 2.4.2.1
   Guanosine + Orthophosphate => Guanine + alpha-D-Ribose 1-phosphate  (compartment l)
   Genes: ADA

107. R02147_extracellular (R02147_e), EC 2.4.2.1
   Guanosine + Orthophosphate => Guanine + alpha-D-Ribose 1-phosphate  (extracellular space)
   Genes: MTAP

108. R01072_lysosome (R01072_l), EC 2.4.2.14
   5-Phosphoribosylamine + Diphosphate + L-Glutamate => L-Glutamine + 5-Phospho-alpha-D-ribose 1-diphosphate + H2O  (compartment l)
   Genes: PPAT

109. R00187_cytosol (R00187_c), EC 3.6.1.29
   P1,P3-Bis(5'-adenosyl) triphosphate + H2O => ADP + AMP + 2 H+  (cytosol)
   Genes: FHIT

110. R00187_mitochondria (R00187_m), EC 3.6.1.29
   P1,P3-Bis(5'-adenosyl) triphosphate + H2O => ADP + AMP + 2 H+  (mitochondrion)
   Genes: FHIT

111. R00187_nucleus (R00187_n), EC 3.6.1.29
   P1,P3-Bis(5'-adenosyl) triphosphate + H2O => ADP + AMP + 2 H+  (nucleus)
   Genes: FHIT

112. R04144_cytosol (R04144_c), EC 6.3.4.13
   ATP + 5-Phosphoribosylamine + Glycine => ADP + Orthophosphate + 5'-Phosphoribosylglycinamide + H+  (cytosol)
   Genes: GART or PAICS

113. R04325_cytosol (R04325_c), EC 2.1.2.2
   10-Formyltetrahydrofolate + 5'-Phosphoribosylglycinamide => Tetrahydrofolate + 5'-Phosphoribosyl-N-formylglycinamide + H+  (cytosol)
   Genes: GART or ATIC

114. R04463_cytosol (R04463_c), EC 6.3.5.3
   ATP + 5'-Phosphoribosyl-N-formylglycinamide + L-Glutamine + H2O => ADP + Orthophosphate + 2-(Formamido)-N1-(5'-phosphoribosyl)acetamidine + L-Glutamate + H+  (cytosol)
   Genes: GLS or GLS2 or PFAS or ASNS

115. R01072_cytosol (R01072_c), EC 2.4.2.14
   5-Phosphoribosylamine + Diphosphate + L-Glutamate => L-Glutamine + 5-Phospho-alpha-D-ribose 1-diphosphate + H2O  (cytosol)
   Genes: PPAT

116. R04208_cytosol (R04208_c), EC 6.3.3.1
   ATP + 2-(Formamido)-N1-(5'-phosphoribosyl)acetamidine => ADP + Orthophosphate + Aminoimidazole ribotide + 2 H+  (cytosol)
   Genes: GART

117. R01054_cytosol (R01054_c), EC 3.6.1.13
   ADP-ribose + H2O => AMP + D-Ribose 5-phosphate + 2 H+  (cytosol)
   Genes: NUDT5 or NUDT18 or TRPM2 or NUDT9 or ADPRM

118. R01054_nucleus (R01054_n), EC 3.6.1.13
   ADP-ribose + H2O => AMP + D-Ribose 5-phosphate + 2 H+  (nucleus)
   Genes: NUDT5 or NUDT9

119. R01054_lysosome (R01054_l), EC 3.6.1.13
   ADP-ribose + H2O => AMP + D-Ribose 5-phosphate + 2 H+  (compartment l)
   Genes: TRPM2

120. R01054_mitochondria (R01054_m), EC 3.6.1.13
   ADP-ribose + H2O => AMP + D-Ribose 5-phosphate + 2 H+  (mitochondrion)
   Genes: NUDT9

121. R01054_extracellular (R01054_e), EC 3.6.1.13
   ADP-ribose + H2O => AMP + D-Ribose 5-phosphate + 2 H+  (extracellular space)
   Genes: NUDT5 or NUDT9

122. R02089_mitochondria (R02089_m), EC 2.7.1.74
   ATP + Deoxyadenosine => ADP + dAMP + H+  (mitochondrion)
   Genes: DCK or DGUOK

123. R02089_nucleus (R02089_n), EC 2.7.1.74
   ATP + Deoxyadenosine => ADP + dAMP + H+  (nucleus)
   Genes: DCK or DGUOK

124. R12851_cytosol (R12851_c), EC 4.3.2.2
   N6-Succino-2-amino-2'-deoxyadenylate => dZMP + Fumarate + 2 H+  (cytosol)
   Genes: ADSL

125. R12852_cytosol (R12852_c), EC 2.7.4.8
   dZMP + ATP + H+ => dZDP + ADP  (cytosol)
   Genes: GUK1

126. R12853_cytosol (R12853_c), EC 2.7.4.6
   dZDP + ATP + H+ => dZTP + ADP  (cytosol)
   Genes: NME7 or NME5 or NME4 or NME6 or NME3 or NME2 or NME2P1 or NME1

127. R00183_cytosol (R00183_c), EC 3.1.3.5
   AMP + H2O => Adenosine + Orthophosphate  (cytosol)
   Genes: NT5E or NT5C2 or NT5C3A or NT5C1A or NUDT14

128. R01560_cytosol (R01560_c), EC 3.5.4.4
   Adenosine + H2O => Inosine + Ammonia  (cytosol)
   Genes: MTAP or ADA or PNP

129. R01561_cytosol (R01561_c), EC 2.4.2.1
   Adenosine + Orthophosphate => Adenine + alpha-D-Ribose 1-phosphate  (cytosol)
   Genes: MTAP or ADA or PNP

130. R00185_cytosol (R00185_c), EC 2.7.1.20
   ATP + Adenosine => ADP + AMP + H+  (cytosol)
   Genes: ADK

131. R00185_nucleus (R00185_n), EC 2.7.1.20
   ATP + Adenosine => ADP + AMP + H+  (nucleus)
   Genes: ADK

132. R02090_cytosol (R02090_c), EC 2.7.4.8
   ATP + dGMP => 2 dGDP  (cytosol)
   Genes: GUK1

133. R02019_cytosol (R02019_c), EC 1.17.4.1
   dGDP + Thioredoxin disulfide + H2O + H+ => GDP + Thioredoxin  (cytosol)
   Genes: RRM2B or RRM1 or RRM2

134. R01857_cytosol (R01857_c), EC 2.7.4.6
   ATP + dGDP => ADP + dGTP  (cytosol)
   Genes: AK7 or AK3 or AK5 or AK8 or NME7 or NME5 or AK4 or AK2 or AK1 or NME4 or NME6 or NME3 or NME2 or NME2P1 or NME1

135. R01547_cytosol (R01547_c), EC 2.7.4.3
   ATP + dAMP => ADP + dADP  (cytosol)
   Genes: AK7 or AK3 or AK5 or AK8 or NME7 or NME5 or AK4 or AK2 or AK1 or NME4 or NME6 or NME3 or NME2 or NME2P1 or NME1

136. R02017_cytosol (R02017_c), EC 1.17.4.1
   dADP + Thioredoxin disulfide + H2O + H+ => Thioredoxin + ADP  (cytosol)
   Genes: RRM2B or RRM1 or RRM2

137. R01137_cytosol (R01137_c), EC 2.7.4.6
   ATP + dADP => ADP + dATP  (cytosol)
   Genes: AK7 or AK3 or AK5 or AK8 or NME7 or NME5 or AK4 or AK2 or AK1 or NME4 or NME6 or NME3 or NME2 or NME2P1 or NME1

138. R02556_cytosol (R02556_c), EC 3.5.4.4
   Deoxyadenosine + H2O => Deoxyinosine + Ammonia  (cytosol)
   Genes: ADA

139. R02748_cytosol (R02748_c), EC 2.4.2.1
   Deoxyinosine + Orthophosphate => Hypoxanthine + 2-Deoxy-D-ribose 1-phosphate  (cytosol)
   Genes: PNP

140. R00331_cytosol (R00331_c), EC 2.7.4.6
   ATP + NDP + H+ => ADP + Nucleoside triphosphate  (cytosol)
   Genes: AK7 or AK3 or AK5 or AK8 or NME7 or NME5 or AK4 or AK2 or AK1 or NME4 or NME6 or NME3 or NME2 or NME2P1 or NME1

141. R00333_cytosol (R00333_c), EC 2.7.4.10
   Nucleoside triphosphate + AMP => NDP + ADP + H+  (cytosol)
   Genes: AK3 or AK4

142. R02088_cytosol (R02088_c), EC 3.1.3.5
   dAMP + H2O => Deoxyadenosine + Orthophosphate  (cytosol)
   Genes: NT5E or NT5C2 or NT5C3A or NT5C1A or NUDT14

143. R02089_cytosol (R02089_c), EC 2.7.1.74
   ATP + Deoxyadenosine => ADP + dAMP + H+  (cytosol)
   Genes: TK1 or DCK or TK2 or DGUOK

144. R02557_cytosol (R02557_c), EC 2.4.2.1
   Deoxyadenosine + Orthophosphate => Adenine + 2-Deoxy-D-ribose 1-phosphate  (cytosol)
   Genes: PNP

145. R01967_cytosol (R01967_c), EC 2.7.1.74
   ATP + Deoxyguanosine => ADP + dGMP + H+  (cytosol)
   Genes: TK1 or DCK or TK2 or DGUOK

146. R01968_cytosol (R01968_c), EC 3.1.3.5
   dGMP + H2O => Deoxyguanosine + Orthophosphate  (cytosol)
   Genes: NT5E or NT5C2 or NT5C3A or NT5C1A or NUDT14

147. R01969_cytosol (R01969_c), EC 2.4.2.1
   Deoxyguanosine + Orthophosphate => Guanine + 2-Deoxy-D-ribose 1-phosphate  (cytosol)
   Genes: PNP

148. R00722_cytosol (R00722_c), EC 2.7.4.6
   ATP + IDP => ADP + ITP  (cytosol)
   Genes: AK7 or AK3 or AK5 or AK8 or NME7 or NME5 or AK4 or AK2 or AK1 or NME4 or NME6 or NME3 or NME2 or NME2P1 or NME1

149. R00720_cytosol (R00720_c), EC 3.6.1.66
   ITP + H2O => IMP + Diphosphate + H+  (cytosol)

150. R00719_cytosol (R00719_c), EC 3.6.1.5
   ITP + H2O => IDP + Orthophosphate + H+  (cytosol)
   Genes: ENTPD2

151. R00961_cytosol (R00961_c), EC 3.6.1.5
   IDP + H2O => IMP + Orthophosphate + H+  (cytosol)
   Genes: ENTPD6 or ENTPD4 or ENTPD5 or DCP2 or CANT1 or ENTPD2